Pathway: Carbapenem biosynthesis - Bacillus thuringiensis serovar chinensis CT-43
KEGG pathway btc00332
Organism: Bacillus thuringiensis serovar chinensis CT-43 (Prokaryotes > Bacteria > Bacilli > Bacillus)
Derived from the reference map by orthology, which does not show that the pathway is active here.
Class: Metabolism > Biosynthesis of other secondary metabolites

Carbapenems are broad-spectrum beta-lactam antibiotics, which are often considered as the antibiotics of last resort. A naturally occurring carbapenem, thienamycin, was first discovered in Streptomyces cattleya. This diagram shows how a simple carbapenem, carbapenem-3-carboxylate, is synthesized from malonyl-CoA and pyrroline-5-carboxylate. For structurally complex carbapenems, such as thienamycin, olivanic acid, epi-thienamycin and carbapenems of the OA-6129 group, uncertainty remains about the mechanism and timing for the inversion of the C-5 carbapenam bridgehead, the desaturation of the C-2/C-3 bond and the attachment of the C-2 and C-6 side chains.

## Reactions
- L-Glutamate => L-Glutamyl 5-phosphate. ATP + L-Glutamate <=> ADP + L-Glutamyl 5-phosphate (R00239, EC 2.7.2.11). Catalysed by glutamate 5-kinase: proB (CT43_CH2975).
- L-Glutamyl 5-phosphate => L-Glutamate 5-semialdehyde. L-Glutamate 5-semialdehyde + Orthophosphate + NADP+ <=> L-Glutamyl 5-phosphate + NADPH + H+ (R03313, EC 1.2.1.41). Catalysed by glutamate-5-semialdehyde dehydrogenase: proA (CT43_CH2974).
